LLm1 (Chrats-Melkonian/mi_cheese): Methionine Metabolism
Organism: an organism or community that the file does not name
23 reactions and 12 genes.
The model file names no subsystems; reactions are grouped by the subsystem or pathway that their identifiers have in BiGG, VMH, KEGG or MetaCyc, so a group may be only a fragment of its pathway.

1. Homoserine O trans acetylase (HSERTA), EC 2.3.1.31
   Acetyl-CoA + L-Homoserine <-> CoA + O Acetyl L homoserine  (cytosol)
   Genes: CHCC10675_ID_22_10 or CHCC10675_ID_32_68

2. O acetylhomoserine  thiol  lyase (AHSERL2), EC 2.5.1.49
   Hydrogen sulfide + O Acetyl L homoserine -> Acetate + H+ + L-Homocysteine  (cytosol)
   Genes: CHCC10675_ID_18_42 or CHCC10675_ID_32_68

3. Methionine synthase (METS), EC 2.1.1.13
   5-Methyltetrahydrofolate + L-Homocysteine -> H+ + L-Methionine + 5,6,7,8-Tetrahydrofolate  (cytosol)
   Genes: CHCC10675_ID_31_4 or CHCC10675_ID_45_2

4. Methionine adenosyltransferase (METAT), EC 2.5.1.6
   ATP + H2O + L-Methionine -> S-Adenosyl-L-methionine + Phosphate + Diphosphate  (cytosol)
   Genes: CHCC10675_ID_50_31

5. Cytosine 5 methyltransferase (CYTOM), EC 2.1.1.37
   S-Adenosyl-L-methionine + Cytosine <-> S-Adenosyl-L-homocysteine + H+ + 5-Methylcytosine  (cytosol)

6. S-adenosylhomocysteine nucleosidase (AHCYSNS), EC 3.2.2.9
   S-Adenosyl-L-homocysteine + H2O -> Adenine + S-Ribosyl-L-homocysteine  (cytosol)
   Genes: CHCC10675_ID_6_6

7. S-ribosylhomocysteine cleavage enzyme (RHCCE), EC 4.4.1.21
   S-Ribosyl-L-homocysteine -> 4,5-dihydroxy-2,3-pentanedione + L-Homocysteine  (cytosol)
   Genes: CHCC10675_ID_16_127

8. 4,5-dihydroxy-2,3-pentanedione cyclization (spontaneous) (DHPTDCs2)
   4,5-dihydroxy-2,3-pentanedione -> (2R,4S)-2-methyl-2,4-dihydroxydihydrofuran-3-one  (cytosol)
   Genes: none (spontaneous)

9. (2R,4S)-2-methyl-2,3,3,4-tetrahydroxytetrahydrofuran synthesis (spontaneous) (MTHTHFSs)
   H2O + (2R,4S)-2-methyl-2,4-dihydroxydihydrofuran-3-one -> (2R,4S)-2-methyl-2,3,3,4-tetrahydroxytetrahydrofuran  (cytosol)
   Genes: none (spontaneous)

10. METS (METS_1), EC 2.1.1.13
   5-Methyltetrahydrofolate + L-Homocysteine -> L-Methionine + 5,6,7,8-Tetrahydrofolate  (cytosol)
   Genes: CHCC10675_ID_45_2

11. Methionine g lyase (METGL), EC 4.4.1.11
   H2O + L-Methionine -> 2-Oxobutanoate + Ammonium + Methanethiol  (cytosol)

12. Methionine oxidation (spontaneous) (METOX1s)
   Hydrogen peroxide + L-Methionine -> H2O + L-Methionine Sulfoxide  (cytosol)
   Genes: none (spontaneous)

13. L-methionine-S-oxide reductase (METSOXR1), EC 1.8.4.14
   L-Methionine Sulfoxide + Reduced thioredoxin -> H2O + L-Methionine + Oxidized thioredoxin  (cytosol)
   Genes: CHCC10675_ID_29_56 or CHCC10675_ID_32_166

14. Methionine oxidation 2 (spontaneous) (METOX2s)
   Hydrogen peroxide + L-Methionine -> H2O + L-methionine-R-sulfoxide  (cytosol)
   Genes: none (spontaneous)

15. L-methionine-R-sulfoxide reductase (METSOXR2), EC 1.8.4.14
   L-methionine-R-sulfoxide + Reduced thioredoxin -> H2O + L-Methionine + Oxidized thioredoxin  (cytosol)
   Genes: CHCC10675_ID_29_56 or CHCC10675_ID_32_166

16. Metb1 (METB1), EC 2.5.1.48
   L-Cysteine + O Acetyl L homoserine -> Acetate + L-Cystathionine + H+  (cytosol)
   Genes: CHCC10675_ID_18_42

17. Cystathionine g lyase (CYSTGL), EC 4.4.1.1
   L-Cystathionine + H2O -> 2-Oxobutanoate + L-Cysteine + Ammonium  (cytosol)
   Genes: CHCC10675_ID_18_42

18. O-succinylhomoserine lyase (L-cysteine) (SHSL1), EC 2.5.1.48
   L-Cysteine + O-Succinyl-L-homoserine -> L-Cystathionine + H+ + Succinate  (cytosol)
   Genes: CHCC10675_ID_18_42 or CHCC10675_ID_32_68

19. Cystathionine b-lyase (CYSTL), EC 4.4.1.8
   L-Cystathionine + H2O -> L-Homocysteine + Ammonium + Pyruvate  (cytosol)
   Genes: CHCC10675_ID_22_8

20. Homoserine O-succinyltransferase (HSST), EC 2.3.1.46
   L-Homoserine + Succinyl-CoA -> CoA + O-Succinyl-L-homoserine  (cytosol)
   Genes: CHCC10675_ID_22_10

21. O succinylhomoserine lyase  H2S (SHSL2), EC 2.5.1.-, 2.5.1.48
   Hydrogen sulfide + O-Succinyl-L-homoserine -> L-Homocysteine + Succinate  (cytosol)
   Genes: CHCC10675_ID_22_9

22. O-succinylhomoserine lyase (H2S) (SHSL2r), EC 2.5.1.48
   Hydrogen sulfide + O-Succinyl-L-homoserine -> H+ + L-Homocysteine + Succinate  (cytosol)
   Genes: CHCC10675_ID_18_42 or CHCC10675_ID_32_68

23. O succinylhomoserine lyase  elimination   reversible (SHSL4r), EC 4.2.99.9
   H2O + O-Succinyl-L-homoserine -> 2-Oxobutanoate + H+ + Ammonium + Succinate  (cytosol)
   Genes: CHCC10675_ID_18_42 or CHCC10675_ID_22_9

Genes: CHCC10675_ID_6_6, CHCC10675_ID_18_42, CHCC10675_ID_32_68, CHCC10675_ID_22_8, CHCC10675_ID_22_10, CHCC10675_ID_50_31, CHCC10675_ID_31_4, CHCC10675_ID_45_2, CHCC10675_ID_29_56, CHCC10675_ID_32_166, CHCC10675_ID_16_127, CHCC10675_ID_22_9